One subsystem of reduced_model_ZeLa_P4_Bio144 (LewisLabUCSD/iCHO3K), a genome-scale metabolic model of an organism or community that the file does not name: 19 reactions and 13 genes.

1. N-((R)-Pantothenoyl)-L-cysteine carboxy-lyase Pantothenate and CoA biosynthesis EC:4.1.1.30
   proton + n-[(r)-pantothenoyl]-l-cysteinate <=> co2 + pantetheine  (cytosol)

2. ATP:pantetheine 4'-phosphotransferase
   atp c10h12n5o13p3 + pantetheine => proton + adp c10h12n5o10p2 + pantetheine 4'-phosphate  (cytosol)
   Genes: Pank3 or Pank2 or Pank1 or Pank4

3. phosphatase (pan4p), EC 3.1.3.-
   h2o + pantetheine 4'-phosphate => phosphate + pantetheine  (cytosol)

4. Hydrolase Class ( RXN R02973), EC 3.5.1.92
   h2o + pantetheine => (r)-pantothenate + cysteamine  (cytosol)
   Genes: Vnn1

5. pantothenate kinase, EC 2.7.1.33
   atp c10h12n5o13p3 + (r)-pantothenate => proton + adp c10h12n5o10p2 + d-4'-phosphopantothenate  (cytosol)
   Genes: Pank3 or Pank2 or Pank1 or Pank4

6. (R)-4-Phosphopantothenate:L-cysteine ligase EC:6.3.2.5
   l-cysteine + ctp c9h12n3o14p3 + d-4'-phosphopantothenate => proton + diphosphate + cmp c9h12n3o8p + n-((r)-4-phosphopantothenoyl)-l-cysteine  (cytosol)
   Genes: Ppcs

7. phosphopantothenoylcysteine decarboxylase, EC 4.1.1.36
   proton + n-((r)-4-phosphopantothenoyl)-l-cysteine => co2 + pantetheine 4'-phosphate  (cytosol)
   Genes: Ppcdc

8. Phosphopantetheine adenylyltransferase (EC 2.7.7.3)
   atp c10h12n5o13p3 + proton + pantetheine 4'-phosphate => diphosphate + dephospho-coa  (cytosol)
   Genes: Coasy

9. dephospho-CoA kinase, EC 2.7.1.24
   atp c10h12n5o13p3 + dephospho-coa => proton + coenzyme a + adp c10h12n5o10p2  (cytosol)
   Genes: Coasy

10. phosphopantothenate-cysteine ligase, EC 6.3.2, 6.3.2.5
   atp c10h12n5o13p3 + l-cysteine + d-4'-phosphopantothenate => amp c10h12n5o7p + proton + diphosphate + n-((r)-4-phosphopantothenoyl)-l-cysteine  (cytosol)
   Genes: Ppcs

11. ATP:pantothenate 4-phosphotransferase, EC 2.7.1.33
   atp c10h12n5o13p3 + n-[(r)-pantothenoyl]-l-cysteinate => proton + adp c10h12n5o10p2 + n-((r)-4-phosphopantothenoyl)-l-cysteine  (cytosol)
   Genes: Pank3 or Pank2 or Pank1 or Pank4

12. ATP:pantothenate 4-phosphotransferase, EC 2.7.1.33
   atp c10h12n5o13p3 + n-[(r)-pantothenoyl]-l-cysteinate => proton + adp c10h12n5o10p2 + n-((r)-4-phosphopantothenoyl)-l-cysteine  (mitochondrion)
   Genes: Pank3 or Pank2 or Pank1 or Pank4

13. N-[(R)-4-Phosphopantothenoyl]-L-cysteine carboxy-lyase Pantothenate and CoA biosynthesis EC:4.1.1.36
   proton + n-((r)-4-phosphopantothenoyl)-l-cysteine <=> co2 + pantetheine 4'-phosphate  (mitochondrion)
   Genes: Ppcdc

14. ATP:pantetheine-4-phosphate adenylyltransferase Pantothenate and CoA biosynthesis EC:2.7.7.3
   proton + atp c10h12n5o13p3 + pantetheine 4'-phosphate => diphosphate + dephospho-coa  (mitochondrion)
   Genes: Coasy

15. ATP:dephospho-CoA 3-phosphotransferase Pantothenate and CoA biosynthesis EC:2.7.1.24
   atp c10h12n5o13p3 + dephospho-coa => coenzyme a + proton + adp c10h12n5o10p2  (mitochondrion)
   Genes: Coasy

16. Lysosomal Acid Phosphorylase (CoA)
   h2o + coenzyme a => phosphate + dephospho coenzyme a  (lysosome)
   Genes: Acp2 or Acp3 or Acp6 or Acp5

17. ATP:pantothenate 4-phosphotransferase Pantothenate and CoA biosynthesis EC:2.7.1.33, EC 2.7.1.34
   atp c10h12n5o13p3 + pantetheine => proton + adp c10h12n5o10p2 + pantetheine 4'-phosphate  (mitochondrion)
   Genes: Pank3 or Pank2 or Pank1 or Pank4

18. phosphopantetheinyl transferase, EC 2.7.8.7
   coenzyme a + apoprotein => adenosine 3',5'-bismonophosphate + acyl carrier protein  (cytosol)
   Genes: Aasdhppt

19. [Acyl-carrier-protein] 4-pantetheine-phosphohydrolase Pantothenate and CoA biosynthesis EC:3.1.4.14
   h2o + acyl carrier protein => apoprotein + pantetheine 4'-phosphate  (cytosol)

Subsystem: COA METABOLISM